# Fatty acid degradation - Alteromonas mediterranea UM7
KEGG pathway amai00071
Organism: Alteromonas mediterranea UM7 (Prokaryotes > Bacteria > other Gammaproteobacteria > Alteromonas)
Genes are placed on KEGG's reference pathway by orthology. The organism may not use every step.
Class: Metabolism > Lipid metabolism

## beta-Oxidation (module M00087, complete in this genome)
Step 1: Palmitoyl-CoA => trans-Hexadec-2-enoyl-CoA. Palmitoyl-CoA + FAD <=> trans-Hexadec-2-enoyl-CoA + FADH2 (R01279, EC 1.3.8.7, 1.3.99.-). Catalysed by acyl-CoA dehydrogenase: I635_11740, I635_00595; acyl-CoA dehydrogenase: fadE (I635_11260), I635_14220.
Step 2: trans-Hexadec-2-enoyl-CoA <=> (S)-3-Hydroxyhexadecanoyl-CoA. (S)-3-Hydroxyhexadecanoyl-CoA <=> trans-Hexadec-2-enoyl-CoA + H2O (R04738, EC 4.2.1.17). Catalysed by 3-hydroxyacyl-CoA dehydrogenase / enoyl-CoA hydratase / 3-hydroxybutyryl-CoA epimerase: fadJ (I635_06650); 3-hydroxyacyl-CoA dehydrogenase / enoyl-CoA hydratase / 3-hydroxybutyryl-CoA epimerase / enoyl-CoA isomerase: fadB (I635_02905).
Step 3: (S)-3-Hydroxyhexadecanoyl-CoA <=> 3-Oxopalmitoyl-CoA. (S)-3-Hydroxyhexadecanoyl-CoA + NAD+ <=> 3-Oxopalmitoyl-CoA + NADH + H+ (R04737, EC 1.1.1.35). Catalysed by 3-hydroxyacyl-CoA dehydrogenase / enoyl-CoA hydratase / 3-hydroxybutyryl-CoA epimerase: fadJ; 3-hydroxyacyl-CoA dehydrogenase / enoyl-CoA hydratase / 3-hydroxybutyryl-CoA epimerase / enoyl-CoA isomerase: fadB; 3-hydroxyacyl-CoA dehydrogenase: I635_09165.
Step 4: 3-Oxopalmitoyl-CoA <=> Tetradecanoyl-CoA + Acetyl-CoA. Tetradecanoyl-CoA + Acetyl-CoA <=> CoA + 3-Oxopalmitoyl-CoA (R03991, EC 2.3.1.16). Catalysed by acetyl-CoA acyltransferase: I635_09170, fadI (I635_06645), fadA (I635_02900).
Step 5: Tetradecanoyl-CoA => trans-Tetradec-2-enoyl-CoA. Tetradecanoyl-CoA + FAD <=> trans-Tetradec-2-enoyl-CoA + FADH2 (R03990, EC 1.3.8.7, 1.3.99.-). Catalysed by acyl-CoA dehydrogenase: I635_11740, I635_00595; acyl-CoA dehydrogenase: fadE, I635_14220.
Step 6: trans-Tetradec-2-enoyl-CoA <=> (S)-3-Hydroxytetradecanoyl-CoA. (S)-3-Hydroxytetradecanoyl-CoA <=> trans-Tetradec-2-enoyl-CoA + H2O (R04740, EC 4.2.1.17). Catalysed by 3-hydroxyacyl-CoA dehydrogenase / enoyl-CoA hydratase / 3-hydroxybutyryl-CoA epimerase: fadJ; 3-hydroxyacyl-CoA dehydrogenase / enoyl-CoA hydratase / 3-hydroxybutyryl-CoA epimerase / enoyl-CoA isomerase: fadB.
Step 7: (S)-3-Hydroxytetradecanoyl-CoA <=> 3-Oxotetradecanoyl-CoA. (S)-3-Hydroxytetradecanoyl-CoA + NAD+ <=> 3-Oxotetradecanoyl-CoA + NADH (R04739, EC 1.1.1.35). Catalysed by 3-hydroxyacyl-CoA dehydrogenase / enoyl-CoA hydratase / 3-hydroxybutyryl-CoA epimerase: fadJ; 3-hydroxyacyl-CoA dehydrogenase / enoyl-CoA hydratase / 3-hydroxybutyryl-CoA epimerase / enoyl-CoA isomerase: fadB; 3-hydroxyacyl-CoA dehydrogenase: I635_09165.
Step 8: 3-Oxotetradecanoyl-CoA <=> Lauroyl-CoA + Acetyl-CoA. Lauroyl-CoA + Acetyl-CoA <=> CoA + 3-Oxotetradecanoyl-CoA (R03858, EC 2.3.1.16). Catalysed by acetyl-CoA acyltransferase: I635_09170, fadI, fadA.
Step 9: Lauroyl-CoA => 2-trans-Dodecenoyl-CoA. Lauroyl-CoA + FAD <=> 2-trans-Dodecenoyl-CoA + FADH2 (R03857, EC 1.3.8.7, 1.3.99.-). Catalysed by acyl-CoA dehydrogenase: I635_11740, I635_00595; acyl-CoA dehydrogenase: fadE, I635_14220.
Step 10: 2-trans-Dodecenoyl-CoA <=> (S)-3-Hydroxydodecanoyl-CoA. (S)-3-Hydroxydodecanoyl-CoA <=> 2-trans-Dodecenoyl-CoA + H2O (R04170, EC 4.2.1.17). Catalysed by 3-hydroxyacyl-CoA dehydrogenase / enoyl-CoA hydratase / 3-hydroxybutyryl-CoA epimerase: fadJ; 3-hydroxyacyl-CoA dehydrogenase / enoyl-CoA hydratase / 3-hydroxybutyryl-CoA epimerase / enoyl-CoA isomerase: fadB.
Step 11: (S)-3-Hydroxydodecanoyl-CoA <=> 3-Oxododecanoyl-CoA. (S)-3-Hydroxydodecanoyl-CoA + NAD+ <=> 3-Oxododecanoyl-CoA + NADH + H+ (R04741, EC 1.1.1.35). Catalysed by 3-hydroxyacyl-CoA dehydrogenase / enoyl-CoA hydratase / 3-hydroxybutyryl-CoA epimerase: fadJ; 3-hydroxyacyl-CoA dehydrogenase / enoyl-CoA hydratase / 3-hydroxybutyryl-CoA epimerase / enoyl-CoA isomerase: fadB; 3-hydroxyacyl-CoA dehydrogenase: I635_09165.
Step 12: 3-Oxododecanoyl-CoA <=> Decanoyl-CoA + Acetyl-CoA. Decanoyl-CoA + Acetyl-CoA <=> CoA + 3-Oxododecanoyl-CoA (R04742, EC 2.3.1.16). Catalysed by acetyl-CoA acyltransferase: I635_09170, fadI, fadA.
Step 13: Decanoyl-CoA => trans-Dec-2-enoyl-CoA. Decanoyl-CoA + FAD <=> trans-Dec-2-enoyl-CoA + FADH2 (R04754, EC 1.3.8.7, 1.3.99.-). Catalysed by acyl-CoA dehydrogenase: I635_11740, I635_00595; acyl-CoA dehydrogenase: fadE, I635_14220.
Step 14: trans-Dec-2-enoyl-CoA <=> (S)-Hydroxydecanoyl-CoA. (S)-Hydroxydecanoyl-CoA <=> trans-Dec-2-enoyl-CoA + H2O (R04744, EC 4.2.1.17). Catalysed by 3-hydroxyacyl-CoA dehydrogenase / enoyl-CoA hydratase / 3-hydroxybutyryl-CoA epimerase: fadJ; 3-hydroxyacyl-CoA dehydrogenase / enoyl-CoA hydratase / 3-hydroxybutyryl-CoA epimerase / enoyl-CoA isomerase: fadB.
Step 15: (S)-Hydroxydecanoyl-CoA <=> 3-Oxodecanoyl-CoA. (S)-Hydroxydecanoyl-CoA + NAD+ <=> 3-Oxodecanoyl-CoA + NADH + H+ (R04743, EC 1.1.1.35). Catalysed by 3-hydroxyacyl-CoA dehydrogenase: I635_09165.
Step 16: 3-Oxodecanoyl-CoA <=> Octanoyl-CoA + Acetyl-CoA. Octanoyl-CoA + Acetyl-CoA <=> CoA + 3-Oxodecanoyl-CoA (R03778, EC 2.3.1.16). Catalysed by acetyl-CoA acyltransferase: I635_09170, fadI, fadA.
Step 17: Octanoyl-CoA => trans-Oct-2-enoyl-CoA. Octanoyl-CoA + FAD <=> trans-Oct-2-enoyl-CoA + FADH2 (R03777, EC 1.3.8.7, 1.3.99.-). Catalysed by acyl-CoA dehydrogenase: I635_11740, I635_00595; acyl-CoA dehydrogenase: fadE, I635_14220.
Step 18: trans-Oct-2-enoyl-CoA <=> (S)-3-Hydroxyoctanoyl-CoA. (S)-3-Hydroxyoctanoyl-CoA <=> trans-Oct-2-enoyl-CoA + H2O (R04746, EC 4.2.1.17). Catalysed by 3-hydroxyacyl-CoA dehydrogenase / enoyl-CoA hydratase / 3-hydroxybutyryl-CoA epimerase: fadJ; 3-hydroxyacyl-CoA dehydrogenase / enoyl-CoA hydratase / 3-hydroxybutyryl-CoA epimerase / enoyl-CoA isomerase: fadB.
Step 19: (S)-3-Hydroxyoctanoyl-CoA <=> 3-Oxooctanoyl-CoA. (S)-3-Hydroxyoctanoyl-CoA + NAD+ <=> 3-Oxooctanoyl-CoA + NADH + H+ (R04745, EC 1.1.1.35). Catalysed by 3-hydroxyacyl-CoA dehydrogenase / enoyl-CoA hydratase / 3-hydroxybutyryl-CoA epimerase: fadJ; 3-hydroxyacyl-CoA dehydrogenase / enoyl-CoA hydratase / 3-hydroxybutyryl-CoA epimerase / enoyl-CoA isomerase: fadB; 3-hydroxyacyl-CoA dehydrogenase: I635_09165.
Step 20: 3-Oxooctanoyl-CoA <=> Hexanoyl-CoA + Acetyl-CoA. Hexanoyl-CoA + Acetyl-CoA <=> CoA + 3-Oxooctanoyl-CoA (R04747, EC 2.3.1.16). Catalysed by acetyl-CoA acyltransferase: I635_09170, fadI, fadA.
Step 21: Hexanoyl-CoA => trans-Hex-2-enoyl-CoA. Hexanoyl-CoA + FAD <=> trans-Hex-2-enoyl-CoA + FADH2 (R04751, EC 1.3.8.7, 1.3.99.-). Catalysed by acyl-CoA dehydrogenase: I635_11740, I635_00595; acyl-CoA dehydrogenase: fadE, I635_14220.
Step 22: trans-Hex-2-enoyl-CoA <=> (S)-Hydroxyhexanoyl-CoA. (S)-Hydroxyhexanoyl-CoA <=> trans-Hex-2-enoyl-CoA + H2O (R04749, EC 4.2.1.17). Catalysed by 3-hydroxyacyl-CoA dehydrogenase / enoyl-CoA hydratase / 3-hydroxybutyryl-CoA epimerase: fadJ; 3-hydroxyacyl-CoA dehydrogenase / enoyl-CoA hydratase / 3-hydroxybutyryl-CoA epimerase / enoyl-CoA isomerase: fadB.
Step 23: (S)-Hydroxyhexanoyl-CoA <=> 3-Oxohexanoyl-CoA. (S)-Hydroxyhexanoyl-CoA + NAD+ <=> 3-Oxohexanoyl-CoA + NADH + H+ (R04748, EC 1.1.1.35). Catalysed by 3-hydroxyacyl-CoA dehydrogenase / enoyl-CoA hydratase / 3-hydroxybutyryl-CoA epimerase: fadJ; 3-hydroxyacyl-CoA dehydrogenase / enoyl-CoA hydratase / 3-hydroxybutyryl-CoA epimerase / enoyl-CoA isomerase: fadB; 3-hydroxyacyl-CoA dehydrogenase: I635_09165.
Step 24: 3-Oxohexanoyl-CoA <=> Butanoyl-CoA + Acetyl-CoA. Acetyl-CoA + Butanoyl-CoA <=> CoA + 3-Oxohexanoyl-CoA (R01177, EC 2.3.1.16, 2.3.1.9). Catalysed by acetyl-CoA C-acetyltransferase: I635_09170, I635_08480; acetyl-CoA acyltransferase: I635_09170, fadI, fadA.
Step 25: Butanoyl-CoA => Crotonoyl-CoA. Butanoyl-CoA + FAD <=> FADH2 + Crotonoyl-CoA (R01175, EC 1.3.8.7, 1.3.99.-). Catalysed by acyl-CoA dehydrogenase: I635_11740, I635_00595; acyl-CoA dehydrogenase: fadE, I635_14220.
Step 26: Crotonoyl-CoA <=> (S)-3-Hydroxybutanoyl-CoA. (S)-3-Hydroxybutanoyl-CoA <=> Crotonoyl-CoA + H2O (R03026, EC 4.2.1.17). Catalysed by 3-hydroxyacyl-CoA dehydrogenase / enoyl-CoA hydratase / 3-hydroxybutyryl-CoA epimerase: fadJ; 3-hydroxyacyl-CoA dehydrogenase / enoyl-CoA hydratase / 3-hydroxybutyryl-CoA epimerase / enoyl-CoA isomerase: fadB.
Step 27: (S)-3-Hydroxybutanoyl-CoA <=> Acetoacetyl-CoA. (S)-3-Hydroxybutanoyl-CoA + NAD+ <=> Acetoacetyl-CoA + NADH + H+ (R01975, EC 1.1.1.35). Catalysed by 3-hydroxyacyl-CoA dehydrogenase / enoyl-CoA hydratase / 3-hydroxybutyryl-CoA epimerase: fadJ; 3-hydroxyacyl-CoA dehydrogenase / enoyl-CoA hydratase / 3-hydroxybutyryl-CoA epimerase / enoyl-CoA isomerase: fadB; 3-hydroxyacyl-CoA dehydrogenase: I635_09165.
Step 28: Acetoacetyl-CoA <=> Acetyl-CoA. 2 Acetyl-CoA <=> CoA + Acetoacetyl-CoA (R00238, EC 2.3.1.16, 2.3.1.9). Catalysed by acetyl-CoA C-acetyltransferase: I635_09170, I635_08480; acetyl-CoA acyltransferase: I635_09170, fadI, fadA.

## Further reactions
- Hexadecanoic acid <=> Palmitoyl-CoA. ATP + Hexadecanoic acid + CoA <=> AMP + Palmitoyl-CoA + Diphosphate (R01280, EC 6.2.1.3). Catalysed by long-chain-fatty-acid---CoA ligase: I635_12690, I635_12950, I635_03585, I635_11925.
- (S)-3-Hydroxybutanoyl-CoA <=> (R)-3-Hydroxybutanoyl-CoA (R03276, EC 5.1.2.3). Catalysed by 3-hydroxyacyl-CoA dehydrogenase / enoyl-CoA hydratase / 3-hydroxybutyryl-CoA epimerase: fadJ; 3-hydroxyacyl-CoA dehydrogenase / enoyl-CoA hydratase / 3-hydroxybutyryl-CoA epimerase / enoyl-CoA isomerase: fadB.
- cis,cis-3,6-Dodecadienoyl-CoA <=> trans,cis-Lauro-2,6-dienoyl-CoA (R04756, EC 5.3.3.8). Catalysed by 3-hydroxyacyl-CoA dehydrogenase / enoyl-CoA hydratase / 3-hydroxybutyryl-CoA epimerase / enoyl-CoA isomerase: fadB.
- Primary alcohol <=> Aldehyde. Primary alcohol + NAD+ <=> Aldehyde + NADH + H+ (R00623, EC 1.1.1.1). Catalysed by S-(hydroxymethyl)glutathione dehydrogenase / alcohol dehydrogenase: I635_15410.
- Aldehyde <=> Fatty acid. Aldehyde + NAD+ + H2O <=> Fatty acid + NADH + H+ (R00631, EC 1.2.1.3). Catalysed by aldehyde dehydrogenase (NAD+): I635_02675.

## Modules complete in this genome
- beta-Oxidation, acyl-CoA synthesis (M00086)
- beta-Oxidation (M00087)
